gmx (ericamanga/SoybeanSeedModel): Transport
Organism: an organism or community that the file does not name
225 reactions.
The model file names no subsystems; reactions are grouped by the subsystem or pathway that their identifiers have in BiGG, VMH, KEGG or MetaCyc, so a group may be only a fragment of its pathway.

1. 10_FORMYL_THF_pc
   10-FORMYL-THF_p [plastid] ⇌ 10-FORMYL-THF_c [cytosol]

2. 2_KETOGLUTARATE_xc
   2-KETOGLUTARATE_x [peroxisome] ⇌ 2-oxoglutarate [cytosol]

3. 2KG_2K_ADIPATE_mc
   2K-ADIPATE_c [cytosol] + 2-oxoglutarate [mitochondrion] ⇌ 2-oxoglutarate [cytosol] + 2K-ADIPATE_m [mitochondrion]

4. 2KG_ACONITATE_mc
   H+ [cytosol] + 2-oxoglutarate [mitochondrion] + cis-aconitate [cytosol] ⇌ H+ [mitochondrion] + 2-oxoglutarate [cytosol] + cis-aconitate [mitochondrion]

5. 2KG_CIT_mc
   H+ [cytosol] + 2-oxoglutarate [mitochondrion] + citrate [cytosol] ⇌ H+ [mitochondrion] + 2-oxoglutarate [cytosol] + citrate [mitochondrion]

6. 2KG_ISOCITRATE_mc
   H+ [cytosol] + 2-oxoglutarate [mitochondrion] + D-threo-isocitrate [cytosol] ⇌ H+ [mitochondrion] + 2-oxoglutarate [cytosol] + D-threo-isocitrate [mitochondrion]

7. 2KG_MAL_mc
   (S)-malate [cytosol] + 2-oxoglutarate [mitochondrion] ⇌ 2-oxoglutarate [cytosol] + (S)-malate [mitochondrion]

8. 2KG_MAL_pc
   (S)-malate [cytosol] + 2-oxoglutarate [plastid] ⇌ 2-oxoglutarate [cytosol] + (S)-malate [plastid]

9. 2KG_OAA_mc
   2-oxoglutarate [mitochondrion] + Oxaloacetate [cytosol] ⇌ 2-oxoglutarate [cytosol] + Oxaloacetate [mitochondrion]

10. 2KG_SUC_mc
   succinate [cytosol] + 2-oxoglutarate [mitochondrion] ⇌ 2-oxoglutarate [cytosol] + succinate [mitochondrion]

11. MAL_SUC_mc
   succinate [cytosol] + (S)-malate [mitochondrion] ⇌ (S)-malate [cytosol] + succinate [mitochondrion]

12. GLT_MAL_pc
   (S)-malate [cytosol] + L-glutamate [plastid] ⇌ L-glutamate [cytosol] + (S)-malate [plastid]

13. GLN_GLU_mc
   L-glutamate [cytosol] + L-glutamine [mitochondrion] ⇌ L-glutamine [cytosol] + L-glutamate [mitochondrion]

14. GLN_GLU_pc
   L-glutamate [cytosol] + L-glutamine [plastid] ⇌ L-glutamine [cytosol] + L-glutamate [plastid]

15. L_ASPARTATE_GLU_mc
   L-glutamate [cytosol] + L-aspartate [mitochondrion] ⇌ L-aspartate [cytosol] + L-glutamate [mitochondrion]

16. PRO_GLU_mc
   L-glutamate [cytosol] + L-proline [mitochondrion] ⇌ L-glutamate [mitochondrion] + L-proline [cytosol]

17. PRO_mc
   L-proline [mitochondrion] ⇌ L-proline [cytosol]

18. PRO_pc
   L-Proline [plastid] ⇌ L-proline [cytosol]

19. L_ASPARTATE_pc
   L-ASPARTATE_p [plastid] ⇌ L-aspartate [cytosol]

20. L_ASPARTATE_xc
   L-ASPARTATE_x [peroxisome] ⇌ L-aspartate [cytosol]

21. GLT_xc
   L-Glutamate [peroxisome] ⇌ L-glutamate [cytosol]

22. OAA_MAL_pc
   (S)-malate [cytosol] + Oxaloacetate [plastid] ⇌ (S)-malate [plastid] + Oxaloacetate [cytosol]

23. OAA_ACONITATE_mc
   H+ [cytosol] + cis-aconitate [cytosol] + Oxaloacetate [mitochondrion] ⇌ H+ [mitochondrion] + cis-aconitate [mitochondrion] + Oxaloacetate [cytosol]

24. CIT_ACONITATE_mc
   cis-aconitate [cytosol] + citrate [mitochondrion] ⇌ cis-aconitate [mitochondrion] + citrate [cytosol]

25. ISOCITRATE_ACONITATE_mc
   cis-aconitate [cytosol] + D-threo-isocitrate [mitochondrion] ⇌ cis-aconitate [mitochondrion] + D-threo-isocitrate [cytosol]

26. MAL_ACONITATE_mc
   H+ [cytosol] + cis-aconitate [cytosol] + (S)-malate [mitochondrion] ⇌ H+ [mitochondrion] + (S)-malate [cytosol] + cis-aconitate [mitochondrion]

27. SUC_ACONITATE_mc
   H+ [cytosol] + cis-aconitate [cytosol] + succinate [mitochondrion] ⇌ H+ [mitochondrion] + succinate [cytosol] + cis-aconitate [mitochondrion]

28. OAA_SUC_mc
   succinate [cytosol] + Oxaloacetate [mitochondrion] ⇌ Oxaloacetate [cytosol] + succinate [mitochondrion]

29. OAA_CIT_mc
   H+ [cytosol] + citrate [cytosol] + Oxaloacetate [mitochondrion] ⇌ H+ [mitochondrion] + citrate [mitochondrion] + Oxaloacetate [cytosol]

30. CIT_ISOCITRATE_mc
   citrate [mitochondrion] + D-threo-isocitrate [cytosol] ⇌ citrate [cytosol] + D-threo-isocitrate [mitochondrion]

31. CIT_H_rev_vc
   citrate [cytosol] + 3 Pumped-PROTON_v [vacuole] → 3 H+ [cytosol] + Citrate [vacuole]

32. CIT_H_vc
   3 Pumped-PROTON_v [vacuole] + Citrate [vacuole] → 3 H+ [cytosol] + citrate [cytosol]

33. CIT_xc
   Citrate [peroxisome] ⇌ citrate [cytosol]

34. MAL_CIT_mc
   H+ [cytosol] + citrate [cytosol] + (S)-malate [mitochondrion] ⇌ H+ [mitochondrion] + (S)-malate [cytosol] + citrate [mitochondrion]

35. SUC_CIT_mc
   H+ [cytosol] + citrate [cytosol] + succinate [mitochondrion] ⇌ H+ [mitochondrion] + succinate [cytosol] + citrate [mitochondrion]

36. SUC_FUM_mc
   succinate [mitochondrion] + fumarate [cytosol] ⇌ succinate [cytosol] + fumarate [mitochondrion]

37. SUC_ISOCITRATE_mc
   H+ [cytosol] + D-threo-isocitrate [cytosol] + succinate [mitochondrion] ⇌ H+ [mitochondrion] + succinate [cytosol] + D-threo-isocitrate [mitochondrion]

38. SUC_Pi_mc
   phosphate [cytosol] + succinate [mitochondrion] ⇌ succinate [cytosol] + phosphate [mitochondrion]

39. SUC_SO4_mc
   succinate [mitochondrion] + sulfate [cytosol] ⇌ succinate [cytosol] + Sulfate [mitochondrion]

40. SUC_xc
   Succinate [peroxisome] ⇌ succinate [cytosol]

41. MAL_SO4_mc
   (S)-malate [mitochondrion] + sulfate [cytosol] ⇌ (S)-malate [cytosol] + Sulfate [mitochondrion]

42. MAL_H_rev_vc
   (S)-malate [cytosol] + 2 Pumped-PROTON_v [vacuole] → 2 H+ [cytosol] + L-Malate [vacuole]

43. MAL_H_vc
   2 Pumped-PROTON_v [vacuole] + L-Malate [vacuole] → 2 H+ [cytosol] + (S)-malate [cytosol]

44. MAL_ISOCITRATE_mc
   H+ [cytosol] + D-threo-isocitrate [cytosol] + (S)-malate [mitochondrion] ⇌ H+ [mitochondrion] + (S)-malate [cytosol] + D-threo-isocitrate [mitochondrion]

45. MAL_Pi_mc
   phosphate [cytosol] + (S)-malate [mitochondrion] ⇌ (S)-malate [cytosol] + phosphate [mitochondrion]

46. MAL_xc
   L-Malate [peroxisome] ⇌ (S)-malate [cytosol]

47. OAA_MAL_mc
   (S)-malate [cytosol] + Oxaloacetate [mitochondrion] ⇌ (S)-malate [mitochondrion] + Oxaloacetate [cytosol]

48. OAA_ISOCITRATE_mc
   H+ [cytosol] + D-threo-isocitrate [cytosol] + Oxaloacetate [mitochondrion] ⇌ H+ [mitochondrion] + D-threo-isocitrate [mitochondrion] + Oxaloacetate [cytosol]

49. OAA_Pi_mc
   phosphate [cytosol] + Oxaloacetate [mitochondrion] ⇌ Oxaloacetate [cytosol] + phosphate [mitochondrion]

50. OAA_SO4_mc
   Oxaloacetate [mitochondrion] + sulfate [cytosol] ⇌ Oxaloacetate [cytosol] + Sulfate [mitochondrion]

51. OAA_xc
   Oxaloacetate [peroxisome] ⇌ Oxaloacetate [cytosol]

52. THREO_DS_ISO_CITRATE_xc
   THREO-DS-ISO-CITRATE_x [peroxisome] ⇌ D-threo-isocitrate [cytosol]

53. 2KETOBUTYRYL-TRANS
   acetoacetate [cytosol] ⇌ 3-KETOBUTYRATE_m [mitochondrion]

54. 2OXOBUT-TRANS
   2-oxobutanoate [plastid] ⇌ 2-oxobutanoate [cytosol]

55. 2OXOBUT-TRANS
   2-oxobutanoate [cytosol] ⇌ 2-OXOBUTANOATE_m [mitochondrion]

56. 3_HYDROXY_PROPIONATE_mc
   3-HYDROXY-PROPIONATE_m [mitochondrion] ⇌ 3-HYDROXY-PROPIONATE_c [cytosol]

57. 4_AMINO_BUTYRATE_mc
   4-AMINO-BUTYRATE_m [mitochondrion] ⇌ 4-AMINO-BUTYRATE_c [cytosol]

58. 5_METHYL_THF_pc
   5-METHYL-THF_p [plastid] ⇌ 5-METHYL-THF_c [cytosol]

59. ACETALD_mc
   Acetaldehyde [mitochondrion] ⇌ Acetaldehyde [cytosol]

60. ACET_mc
   acetate [mitochondrion] ⇌ Acetate [cytosol]

61. ACET_pc
   Acetate [plastid] ⇌ Acetate [cytosol]

62. ACET_xc
   Acetate [peroxisome] ⇌ Acetate [cytosol]

63. ACRYLYL_COA_xc
   acryloyl-CoA [peroxisome] ⇌ acryloyl-CoA [cytosol]

64. ACRYLYL_COA_mc
   acryloyl-CoA [cytosol] ⇌ acryloyl-CoA [mitochondrion]

65. ADP_pc
   ADP [plastid] ⇌ ADP [cytosol]

66. AMINO_OH_HYDROXYMETHYL_DIHYDROPTERIDINE_mc
   AMINO-OH-HYDROXYMETHYL-DIHYDROPTERIDINE_m [mitochondrion] ⇌ AMINO-OH-HYDROXYMETHYL-DIHYDROPTERIDINE_c [cytosol]

67. AMMONIA_vc
   ammonia [cytosol] ⇌ NH3 [vacuole]

68. AMP_ATP_xc
   ATP [cytosol] + AMP [peroxisome] ⇌ AMP [cytosol] + ATP [peroxisome]

69. AMP_pc
   AMP [plastid] ⇌ AMP [cytosol]

70. ARACHIDIC
   H2O [cytosol] + ATP [cytosol] + arachidate [cytosol] → H+ [cytosol] + phosphate [cytosol] + ADP [cytosol] + arachidate [peroxisome]

71. ARG_mc
   L-arginine [mitochondrion] ⇌ L-arginine [cytosol]

72. ARG_CITRULLINE_mc
   L-arginine [mitochondrion] + L-citrulline [cytosol] ⇌ L-arginine [cytosol] + L-citrulline [mitochondrion]

73. ARG_HIS_mc
   L-arginine [mitochondrion] + L-histidine [cytosol] ⇌ L-arginine [cytosol] + L-Histidine [mitochondrion]

74. ARG_LYS_mc
   L-lysine [cytosol] + L-arginine [mitochondrion] ⇌ L-arginine [cytosol] + L-Lysine [mitochondrion]

75. ARG_ORNITHINE_mc
   L-arginine [mitochondrion] + L-ornithine [cytosol] ⇌ L-arginine [cytosol] + L-ornithine [mitochondrion]

76. HIS_ORNITHINE_mc
   L-Histidine [mitochondrion] + L-ornithine [cytosol] ⇌ L-ornithine [mitochondrion] + L-histidine [cytosol]

77. HIS_CITRULLINE_mc
   L-citrulline [cytosol] + L-Histidine [mitochondrion] ⇌ L-citrulline [mitochondrion] + L-histidine [cytosol]

78. HIS_pc
   L-Histidine [plastid] ⇌ L-histidine [cytosol]

79. LYS_HIS_mc
   L-histidine [cytosol] + L-Lysine [mitochondrion] ⇌ L-lysine [cytosol] + L-Histidine [mitochondrion]

80. LYS_CITRULLINE_mc
   L-citrulline [cytosol] + L-Lysine [mitochondrion] ⇌ L-lysine [cytosol] + L-citrulline [mitochondrion]

81. LYS_ORNITHINE_mc
   L-Lysine [mitochondrion] + L-ornithine [cytosol] ⇌ L-lysine [cytosol] + L-ornithine [mitochondrion]

82. LYS_pc
   L-Lysine [plastid] ⇌ L-lysine [cytosol]

83. ORNITHINE_CITRULLINE_mc
   L-ornithine [mitochondrion] + L-citrulline [cytosol] ⇌ L-citrulline [mitochondrion] + L-ornithine [cytosol]

84. ORNITHINE_CITRULLINE_pc
   L-ornithine [plastid] + L-citrulline [cytosol] ⇌ L-ornithine [cytosol] + L-citrulline [plastid]

85. L_CITRULLINE_pc
   L-citrulline [plastid] ⇌ L-citrulline [cytosol]

86. ASCORBATE_CPD_330_mc
   L-ascorbate [mitochondrion] + L-galactono-1,4-lactone [cytosol] ⇌ L-ascorbate [cytosol] + L-galactono-1,4-lactone [mitochondrion]

87. ATP_ADP_Pi_pc
   phosphate [cytosol] + ADP [cytosol] + ATP [plastid] ⇌ phosphate [plastid] + ATP [cytosol] + ADP [plastid]

88. ATP_ADP_mc
   ADP [cytosol] + ATP [mitochondrion] ⇌ ATP [cytosol] + ADP [mitochondrion]

89. ATP_ADP_xc
   ADP [cytosol] + ATP [peroxisome] ⇌ ATP [cytosol] + ADP [peroxisome]

90. ATP_AMP_mc
   AMP [cytosol] + ATP [mitochondrion] ⇌ ATP [cytosol] + AMP [mitochondrion]

91. ATP_pc
   ATP [plastid] ⇌ ATP [cytosol]

92. Alpha-Linolenate
   Alpha-linolenate [plastid] ⇌ Alpha-linolenate [cytosol]

93. LINOLENIC
   H2O [cytosol] + ATP [cytosol] + Alpha-linolenate [cytosol] → H+ [cytosol] + phosphate [cytosol] + ADP [cytosol] + Alpha-linolenate [peroxisome]

94. CO2_mc
   CO2 [mitochondrion] ⇌ CO2 [cytosol]

95. CO2_pc
   CARBON-DIOXIDE_p [plastid] ⇌ CO2 [cytosol]

96. CO2_xc
   CARBON-DIOXIDE_x [peroxisome] ⇌ CO2 [cytosol]

97. CPD_4211_xc
   CPD-4211_x [peroxisome] ⇌ CPD-4211_c [cytosol]

98. CPD_499_xc
   CPD-499_x [peroxisome] ⇌ CPD-499_c [cytosol]

99. CYS_mc
   L-Cysteine [mitochondrion] ⇌ L-cysteine [cytosol]

100. CYS_pc
   L-Cysteine [plastid] ⇌ L-cysteine [cytosol]

101. DELTA3_ISOPENTENYL_PP_pc
   DELTA3-ISOPENTENYL-PP_p [plastid] ⇌ DELTA3-ISOPENTENYL-PP_c [cytosol]

102. DELTA3_ISOPENTENYL_PP_xc
   DELTA3-ISOPENTENYL-PP_x [peroxisome] ⇌ DELTA3-ISOPENTENYL-PP_c [cytosol]

103. DHAP_Pi_pc
   phosphate [cytosol] + dihydroxyacetone phosphate [plastid] ⇌ dihydroxyacetone phosphate [cytosol] + phosphate [plastid]

104. DHAP_3PGA_pc
   3-phospho-D-glycerate [cytosol] + dihydroxyacetone phosphate [plastid] ⇌ dihydroxyacetone phosphate [cytosol] + 3-phospho-D-glycerate [plastid]

105. 3PGA_Pi_pc
   phosphate [cytosol] + 3-phospho-D-glycerate [plastid] ⇌ phosphate [plastid] + 3-phospho-D-glycerate [cytosol]

106. GAP_3PGA_pc
   D-glyceraldehyde 3-phosphate [plastid] + 3-phospho-D-glycerate [cytosol] ⇌ D-glyceraldehyde 3-phosphate [cytosol] + 3-phospho-D-glycerate [plastid]

107. GAP_Pi_pc
   D-glyceraldehyde 3-phosphate [plastid] + phosphate [cytosol] ⇌ phosphate [plastid] + D-glyceraldehyde 3-phosphate [cytosol]

108. DI_H_OROTATE_pc
   DI-H-OROTATE_p [plastid] ⇌ DI-H-OROTATE_c [cytosol]

109. DUMP_mc
   dUMP [mitochondrion] ⇌ dUMP [cytosol]

110. Dodecanoate
   ddca [plastid] ⇌ laurate [cytosol]

111. DODECANOATE
   H2O [cytosol] + ATP [cytosol] + laurate [cytosol] → H+ [cytosol] + phosphate [cytosol] + ADP [cytosol] + ddca [peroxisome]

112. FORMATE_mc
   Formate [mitochondrion] ⇌ Formate [cytosol]

113. FORMATE_pc
   Formate [plastid] ⇌ Formate [cytosol]

114. FUM_pc
   Fumarate [plastid] ⇌ fumarate [cytosol]

115. FUM_H_rev_vc
   fumarate [cytosol] + 2 Pumped-PROTON_v [vacuole] → 2 H+ [cytosol] + Fumarate [vacuole]

116. FUM_H_vc
   2 Pumped-PROTON_v [vacuole] + Fumarate [vacuole] → 2 H+ [cytosol] + fumarate [cytosol]

117. G6P_Pi_pc
   phosphate [cytosol] + beta;-D-glucose 6-phosphate [plastid] ⇌ phosphate [plastid] + beta;-D-glucose 6-phosphate [cytosol]

118. GLC_pc
   beta-D-Glucose [plastid] → beta;-D-glucose [cytosol]

119. GLC_H_rev_vc
   beta;-D-glucose [cytosol] + Pumped-PROTON_v [vacuole] → H+ [cytosol] + beta-D-Glucose [vacuole]

120. GLC_vc
   beta-D-Glucose [vacuole] → beta;-D-glucose [cytosol]

121. GLUTACONYL_COA_CO_A_mc
   CoA [cytosol] + GLUTACONYL-COA_m [mitochondrion] ⇌ CoA [mitochondrion] + GLUTACONYL-COA_c [cytosol]

122. GLUTACONYL_COA_CO_A_xc
   CoA [cytosol] + GLUTACONYL-COA_x [peroxisome] ⇌ CoA [peroxisome] + GLUTACONYL-COA_c [cytosol]

123. GLUTATHIONE_pc
   glutathione [plastid] ⇌ GSH [cytosol]

124. GLYCERATE_pc
   Glycerate [plastid] ⇌ Glycerate [cytosol]

125. Glycerate_xc
   Glycerate [peroxisome] ⇌ Glycerate [cytosol]

126. GLYOX_pc
   Glyoxalate [plastid] ⇌ Glyoxalate [cytosol]

127. GLYOX_xc
   Glyoxalate [peroxisome] ⇌ Glyoxalate [cytosol]

128. GLY_mc
   Glycine [mitochondrion] ⇌ Glycine [cytosol]

129. GLY_pc
   Glycine [plastid] ⇌ Glycine [cytosol]

130. GLY_xc
   Glycine [peroxisome] ⇌ Glycine [cytosol]

131. Glycolate_pc
   Glycolate [plastid] ⇌ Glycolate [cytosol]

132. Glycolate_xc
   Glycolate [peroxisome] ⇌ Glycolate [cytosol]

133. H(ATP)_rev_vc
   H+ [cytosol] + H2O [cytosol] + ATP [cytosol] → phosphate [cytosol] + ADP [cytosol] + 2 Pumped-PROTON_v [vacuole]

134. CA2_rev_vc
   CA+2_c [cytosol] + 3 Pumped-PROTON_v [vacuole] → 3 H+ [cytosol] + CA+2_v [vacuole]

135. FRU_H_rev_vc
   Pumped-PROTON_v [vacuole] + D-Fructose [cytosol] → H+ [cytosol] + D-Fructose [vacuole]

136. FRU_vc
   D-Fructose [vacuole] → D-Fructose [cytosol]

137. INOSITOL_H_vc
   Pumped-PROTON_v [vacuole] + MYO-INOSITOL_v [vacuole] → H+ [cytosol] + myo-inositol [cytosol]

138. K_rev_vc
   Pumped-PROTON_v [vacuole] + K+_c [cytosol] → H+ [cytosol] + K+_v [vacuole]

139. MG2_rev_vc
   2 Pumped-PROTON_v [vacuole] + MG+2_c [cytosol] → 2 H+ [cytosol] + MG+2_v [vacuole]

140. NITRATE_H_rev_vc
   Pumped-PROTON_v [vacuole] + 2 nitrate [cytosol] → H+ [cytosol] + 2 Nitrate [vacuole]

141. NITRATE_vc
   Nitrate [vacuole] → nitrate [cytosol]

142. SUCROSE_H_vc
   Pumped-PROTON_v [vacuole] + sucrose [vacuole] → H+ [cytosol] + sucrose [cytosol]

143. SUCROSE_rev_vc
   sucrose [cytosol] → sucrose [vacuole]

144. H(PPi)_rev_vc
   H2O [cytosol] + diphosphate [cytosol] → 2 phosphate [cytosol] + Pumped-PROTON_v [vacuole]

145. H2O_mc
   H2O [mitochondrion] ⇌ H2O [cytosol]

146. H2O_pc
   H2O [plastid] ⇌ H2O [cytosol]

147. H2O_vc
   H2O [vacuole] ⇌ H2O [cytosol]

148. H2O_xc
   H2O [peroxisome] ⇌ H2O [cytosol]

149. HOMO_CYS_pc
   HOMO-CYS_p [plastid] ⇌ HOMO-CYS_c [cytosol]

150. HS_mc
   H2S [mitochondrion] ⇌ hydrogen sulfide [cytosol]

151. HS_pc
   hydrogen sulfide [plastid] ⇌ hydrogen sulfide [cytosol]

152. HYDROXYPHNYL-TRANS
   4-hydroxyphenylpyruvate [plastid] ⇌ 4-hydroxyphenylpyruvate [cytosol]

153. ILE_mc
   L-Isoleucine [mitochondrion] ⇌ L-Isoleucine [cytosol]

154. ILE_pc
   L-Isoleucine [plastid] ⇌ L-Isoleucine [cytosol]

155. INDOLE_ACETATE_AUXIN_pc
   Indoleacetate [plastid] ⇌ indole-3-acetate [cytosol]

156. L_GAMMA_GLUTAMYLCYSTEINE_pc
   L-GAMMA-GLUTAMYLCYSTEINE_p [plastid] ⇌ L-GAMMA-GLUTAMYLCYSTEINE_c [cytosol]

157. LEU_mc
   L-Leucine [mitochondrion] ⇌ L-Leucine [cytosol]

158. LEU_pc
   L-Leucine [plastid] ⇌ L-Leucine [cytosol]

159. Linoleate
   Linoleate [plastid] ⇌ Linoleate [cytosol]

160. LINOLEIC
   H2O [cytosol] + Linoleate [cytosol] + ATP [cytosol] → H+ [cytosol] + phosphate [cytosol] + ADP [cytosol] + Linoleate [peroxisome]

161. MALTOSE_pc
   Maltose [plastid] ⇌ maltose [cytosol]

162. METHYLENE_THF_mc
   METHYLENE-THF_m [mitochondrion] ⇌ METHYLENE-THF_c [cytosol]

163. METHYLENE_THF_pc
   METHYLENE-THF_p [plastid] ⇌ METHYLENE-THF_c [cytosol]

164. MET_pc
   L-Methionine [plastid] ⇌ L-Methionine [cytosol]

165. MTOB_pc
   CPD-479_p [plastid] ⇌ CPD-479_c [cytosol]

166. Myristate
   CPD-7836_p [plastid] ⇌ myristate [cytosol]

167. CPD-7836
   H2O [cytosol] + ATP [cytosol] + myristate [cytosol] → H+ [cytosol] + phosphate [cytosol] + ADP [cytosol] + CPD-7836_x [peroxisome]

168. NH3_mc
   NH3 [mitochondrion] ⇌ ammonia [cytosol]

169. NH3_pc
   NH3 [plastid] ⇌ ammonia [cytosol]

170. NH3_xc
   NH3 [peroxisome] ⇌ ammonia [cytosol]

171. NICOTINATE_NUCLEOTIDE_pc
   Nicotinate ribonucleotide [plastid] ⇌ Nicotinate ribonucleotide [cytosol]

172. NITRITE_pc
   Nitrite [plastid] ⇌ Nitrite [cytosol]

173. O2_mc
   OXYGEN-MOLECULE_m [mitochondrion] ⇌ oxygen [cytosol]

174. O2_pc
   oxygen [plastid] ⇌ oxygen [cytosol]

175. O2_xc
   oxygen [peroxisome] ⇌ oxygen [cytosol]

176. OROTATE_pc
   Orotate [plastid] ⇌ Orotate [cytosol]

177. Oleate
   OLEATE-CPD_p [plastid] ⇌ oleate [cytosol]

178. OLEATE_CPD
   H2O [cytosol] + ATP [cytosol] + oleate [cytosol] → H+ [cytosol] + phosphate [cytosol] + ADP [cytosol] + OLEATE-CPD_x [peroxisome]

179. P_AMINO_BENZOATE_mc
   P-AMINO-BENZOATE_m [mitochondrion] ⇌ P-AMINO-BENZOATE_c [cytosol]

180. P_AMINO_BENZOATE_pc
   P-AMINO-BENZOATE_p [plastid] ⇌ P-AMINO-BENZOATE_c [cytosol]

181. PALMITATE_pc
   Palmitate [plastid] ⇌ palmitate [cytosol]

182. PALMITATE_rev_xc
   2 H2O [cytosol] + 2 ATP [cytosol] + palmitate [cytosol] → 2 H+ [cytosol] + 2 phosphate [cytosol] + 2 ADP [cytosol] + Palmitate [peroxisome]

183. PALMITATE_xc
   2 H2O [cytosol] + 2 ATP [cytosol] + Palmitate [peroxisome] → 2 H+ [cytosol] + 2 phosphate [cytosol] + 2 ADP [cytosol] + palmitate [cytosol]

184. PAPS_pc
   3-phosphoadenylylsulfate [plastid] ⇌ 3-phosphoadenylylsulfate [cytosol]

185. PEP_Pi_pc
   phosphate [cytosol] + phosphoenolpyruvate [plastid] ⇌ phosphate [plastid] + phosphoenolpyruvate [cytosol]

186. PHE_pc
   L-Phenylalanine [plastid] ⇌ L-Phenylalanine [cytosol]

187. PROPIONYL_COA_mc
   propanoyl-CoA [mitochondrion] ⇌ propanoyl-CoA [cytosol]

188. PROPIONYL_COA_xc
   propanoyl-CoA [cytosol] ⇌ propanoyl-CoA [peroxisome]

189. PROTON_mc
   H+ [cytosol] ⇌ H+ [mitochondrion]

190. PROTON_pc
   H+ [cytosol] ⇌ H+ [plastid]

191. PROTON_vc
   H+ [cytosol] ⇌ H+ [vacuole]

192. PROTON_xc
   H+ [cytosol] ⇌ H+ [peroxisome]

193. PROTOPORPHYRINOGEN_mc
   ProtoporphyrinogenIX [mitochondrion] ⇌ ProtoporphyrinogenIX [cytosol]

194. PYRUVATE_H_mc
   H+ [mitochondrion] + pyruvate [mitochondrion] ⇌ pyruvate [cytosol] + Pumped-PROTON_m [mitochondrion]

195. PYRUVATE_pc
   Pyruvate [plastid] ⇌ pyruvate [cytosol]

196. Pi_H_mc
   H+ [mitochondrion] + phosphate [mitochondrion] ⇌ Pumped-PROTON_m [mitochondrion] + phosphate [cytosol]

197. Pi_H_pc
   H+ [plastid] + phosphate [plastid] ⇌ H+ [cytosol] + phosphate [cytosol]

198. Pi_vc
   Phosphate [vacuole] ⇌ phosphate [cytosol]

199. Pi_xc
   Phosphate [peroxisome] ⇌ phosphate [cytosol]

200. S_ALLANTOIN_xc
   S-ALLANTOIN_x [peroxisome] ⇌ S-ALLANTOIN_c [cytosol]

201. SAM_SHAC_pc
   S-adenosyl-L-homocysteine [cytosol] + S-adenosyl-L-methionine [plastid] ⇌ S-adenosyl-L-methionine [cytosol] + S-adenosyl-L-homocysteine [plastid]

202. SER_mc
   L-Serine [mitochondrion] ⇌ L-Serine [cytosol]

203. SER_pc
   L-Serine [plastid] ⇌ L-Serine [cytosol]

204. SER_xc
   L-Serine [peroxisome] ⇌ L-Serine [cytosol]

205. SO3_xc
   Sulfite [peroxisome] ⇌ Sulfite [cytosol]

206. SO4_pc
   Sulfate [plastid] ⇌ sulfate [cytosol]

207. SO4_xc
   Sulfate [peroxisome] ⇌ sulfate [cytosol]

208. SULFATE_vc
   Sulfate [vacuole] ⇌ sulfate [cytosol]

209. Stearate
   stearate [plastid] ⇌ stearate [cytosol]

210. STEARIC
   H2O [cytosol] + ATP [cytosol] + stearate [cytosol] → H+ [cytosol] + phosphate [cytosol] + ADP [cytosol] + stearate [peroxisome]

211. THF_mc
   Tetrahydrofolate [mitochondrion] ⇌ Tetrahydrofolate [cytosol]

212. THF_pc
   Tetrahydrofolate [plastid] ⇌ Tetrahydrofolate [cytosol]

213. THR_pc
   L-Threonine [plastid] ⇌ L-Threonine [cytosol]

214. TMP_mc
   dTMP [mitochondrion] ⇌ dTMP [cytosol]

215. TRP_pc
   L-Tryptophan [plastid] ⇌ L-Tryptophan [cytosol]

216. TYR_pc
   L-Tyrosine [plastid] ⇌ L-Tyrosine [cytosol]

217. UBIQUINONE_UBIQUINOL_mc
   an ubiquinone [mitochondrion] + an ubiquinol [cytosol] ⇌ an ubiquinol [mitochondrion] + an ubiquinone [cytosol]

218. URATE_xc
   Urate [peroxisome] ⇌ Urate [cytosol]

219. UREA_mc
   Urea [mitochondrion] ⇌ urea [cytosol]

220. UREA_vc
   urea [cytosol] ⇌ Urea [vacuole]

221. UTP_pc
   UTP [plastid] ⇌ UTP [cytosol]

222. VAL_mc
   L-Valine [mitochondrion] ⇌ L-Valine [cytosol]

223. VAL_pc
   L-Valine [plastid] ⇌ L-Valine [cytosol]

224. X5P_Pi_pc
   D-xylulose 5-phosphate [plastid] + phosphate [cytosol] ⇌ phosphate [plastid] + D-xylulose 5-phosphate [cytosol]

225. Mg2_p
   Mg+2_p [plastid] ⇌ Mg+2_c [cytosol]